Gut microbiome atlas model msp_0330: Reactions with no subsystem (part 2 of 3)
Organism: Firmicutes bacterium CAG:534 (metagenomic species pangenome msp_0330)
452 reactions.

reaction | equation | compartment | EC | gene rule | PMID
citrate hydro-lyase | Citrate <=> Isocitrate | cytosol | 4.2.1.3 | - | -
Cellobiose 2-epimerase | CELB <=> D-Glucosyl-D-mannose | cytosol | 5.1.3.11 | - | -
alpha-D-Glucosiduronate glucuronohydrolase | H2O + alpha-D-Glucuronoside => Alcohol + Glucuronate | cytosol | 3.2.1.139 | - | -
Bilirubin beta-diglucuronide glucuronosohydrolase | 2 H2O + 6 H+ + Bilirubin-bisglucuronoside + Donor <=> 2 Glucuronate + D-Urobilinogen + Oxidized donor | cytosol | 1.-.-.-, 3.2.1.31 | - | -
Lactose 6-phosphate galactohydrolase | H2O + Lactose-6-phosphate => Phosphate + H+ + LACT | cytosol | 3.2.1.23 | - | -
Lactose galactohydrolase | H2O + LACT => D-Glucose + Galactose | cytosol | 3.2.1.108, 3.2.1.23 | - | -
aldose-1-epimerase | beta D-Galactose <=> Galactose | cytosol | 5.1.3.3 | - | -
Dihydrolipoamide:NAD+ oxidoreductase | NAD + Dihydrolipoamide <=> NADH + H+ + Lipoamide | cytosol | 1.8.1.4 | - | -
N-Acyl-O-acetylneuraminate O-acetylesterase | H2O + N-Acetyl-O-acetylneuraminate => Acetate + H+ + Neu5Ac | cytosol | 3.1.1.53 | - | -
O-Acetylhomoserine succinate-lyase (adding cysteine) | Selenocysteine + O-Acetylhomoserine <=> Acetate + H+ + Selenocystathionine | cytosol | 2.5.1.48 | - | -
Selenocystathionine Lysteine-lyase (deaminating) | H2O + Selenocystathionine <=> NH3 + 2-Oxobutyrate + Selenocysteine | cytosol | 4.4.1.1 | - | -
3-Hydroxy-2-methylpropanoate:NAD+ oxidoreductase | NADH + H+ + 3-Oxo-2-methylpropanoate => NAD + 3-Hydroxyisobutyrate | cytosol | 1.1.1.31, 1.1.1.35 | - | -
Pyrimidine-5'-nucleotide phosphoribo(deoxyribo)hydrolase | H2O + Pyrimidine 5'-nucleotide => 3 H+ + ribose-5-phosphate + Pyrimidine | cytosol | 3.2.2.10 | - | -
Pyrimidine-nucleoside:orthophosphate alpha-D-ribosyltransferase | Phosphate + N-D-Ribosylpyrimidine <=> Pyrimidine + Ribose 1-phosphate | cytosol | 2.4.2.2 | - | -
Purine nucleoside:orthophosphate ribosyltransferase | Phosphate + H+ + Nebularine <=> Purine + Ribose 1-phosphate | cytosol | 2.4.2.1 | - | -
Shikimate:NADP+ 5-oxidoreductase | NADPH + H+ + 5-Dehydroshikimate => NADP + Shikimate | cytosol | 1.1.1.25 | - | -
2-Acyl-sn-glycero-3-phosphocholine acylhydrolase | H2O + 3-Lysolecithin => Carboxylic acid + H+ + Glycerophosphocholine | cytosol | 3.1.1.5 | - | -
(R)-10-Hydroxystearate 10-hydro-lyase | H2O + Oleate => (R)-10-Hydroxystearate | cytosol | 4.2.1.53 | - | -
D-O-Phosphoserine phosphohydrolase | H2O + D-O-Phosphoserine => Phosphate + H+ + D-Serine | cytosol | 3.1.3.3 | - | -
dTDPglucose 4-epimerase | dTDPglucose <=> dTDP-galactose | cytosol | 5.1.3.2 | - | -
2-Acetolactate methylmutase | 2-Oxo-3-hydroxyisovalerate => ALCTT | cytosol | 5.4.99.3, 1.1.1.86 | - | -
3'-Ribonucleotide phosphohydrolase | H2O + 3'-Ribonucleotide => Phosphate + H+ + Ribonucleoside | cytosol | 3.1.3.6 | - | -
(2R,3S)-2,3-dimethylmalate hydro-lyase (dimethylmaleate-forming) | (2R,3S)-2,3-Dimethylmalate <=> H2O + Dimethylmaleic acid | cytosol | 4.2.1.85 | - | -
Nucleoside-2',3'-cyclic-phosphate 3'-nucleotidohydrolase | H2O + 2',3'-Cyclic nucleotide => Nucleoside 3'-phosphate | cytosol | 3.1.4.16 | - | -
Galactosylglycerol galactohydrolase | H2O + Galactosylglycerol => Glycerol + Galactose | cytosol | 3.2.1.23 | - | -
(S,S)-Butane-2,3-diol:NAD+ oxidoreductase | NAD + (S,S)-2,3-Butanediol <=> NADH + H+ + (S)-Acetoin | cytosol | 1.1.1.76 | - | -
Digalactosylceramide galactohydrolase | H2O + Digalactosylceramide => Galactose + Cerebroside | cytosol | 3.2.1.22 | - | -
N-Acetylmuramoyl-Ala amidohydrolase | H2O + N-Acetylmuramoyl-Ala <=> L-Alanine + N-Acetyl-D-muramoate | cytosol | 3.5.1.28 | - | -
g-glutamyltransferase | L-Alanine + GSH <=> Cys-Gly + 5-L-Glutamyl-L-alanine | cytosol | 2.3.2.2 | - | -
N-Acetylmuramoyl-Ala amidohydrolase | H2O + N-Acetylmuramoyl-Ala <=> L-Alanine + N-Acetylmuramate | cytosol | 3.5.1.28 | - | -
Trihexosylceramide N-acetylhexosaminohydrolase | H2O + Globoside => N-Acetyl-D-chondrosamine + Trihexosylceramide | cytosol | 3.2.1.52 | - | -
3-Phospho-D-erythronate hydro-lyase | 3-Phospho-D-erythronate <=> H2O + Phosphoenol-4-deoxy-3-tetrulosonate | cytosol | 4.2.1.11 | - | -
(S)-4-Amino-5-oxopentanoate:NADP+ 5-oxidoreductase | NADP + Phosphate + L-Glutamate1-semialdehyde <=> NADPH + L-Glutamyl 1-phosphate | cytosol | 1.2.1.41 | - | -
Glycodeoxycholate amidohydrolase | H2O + Glycodeoxycholate <=> Glycine + Deoxycholate | cytosol | 3.5.1.24 | - | -
Taurodeoxycholate amidohydrolase | H2O + Taurodeoxycholate <=> Taurine + Deoxycholate | cytosol | 3.5.1.24 | - | -
1-(1-Alkenyl)-sn-glycero-3-phosphocholine acylhydrolase | H2O + 1-Alkenylglycerophosphocholine => H+ + Glycerophosphocholine + Alkenate | cytosol | 3.1.1.5 | - | -
3alpha,7alpha-Dihydroxy-5beta-cholestanate:CoA ligase (AMP-forming) | ATP + CoA + H+ + 3alpha,7alpha-Dihydroxy-5beta-cholestanate => PPi + AMP + 3alpha,7alpha-Dihydroxy-5beta-cholestanoyl-CoA | cytosol | 6.2.1.7, 6.2.1.28 | - | -
3alpha,7alpha,12alpha-Trihydroxy-5beta-cholestanate:CoA ligase | ATP + CoA + H+ + 3alpha,7alpha,12alpha-Trihydroxy-5beta-cholestanate => PPi + AMP + 3alpha,7alpha,12alpha-Trihydroxy-5beta-cholestanoyl-CoA | cytosol | 6.2.1.7 | - | -
ATP:L-methione S-adenosyltransferase | H2O + ATP + Selenomethionine <=> Phosphate + PPi + Se-Adenosylselenomethionine | cytosol | 2.5.1.6 | - | -
dTDP-6-deoxy-L-mannose:NADP+ 4-oxidoreductase | NADPH + H+ + GDP-4-oxo-L-rhamnose => NADP + GDP-L-rhamnose | cytosol | 1.1.1.133 | - | -
rxn03282 | NAD + 5beta-Cholestane-3alpha,7alpha,26-triol <=> NADH + H+ + 3alpha,7alpha-Dihydroxy-5beta-cholestan-26-al | cytosol | 1.1.1.1 | - | -
Se-Adenosylselenohomocysteine hydrolase | H2O + Se-Adenosylselenohomocysteine <=> Adenosine + Selenohomocysteine | cytosol | 3.3.1.1 | - | -
Bilirubin beta-diglucuronide glucuronosohydrolase | 2 H2O + 4 H+ + Bilirubin-bisglucuronoside => 2 Glucuronate + D-Urobilinogen | cytosol | 3.2.1.31 | - | -
Undecaprenyl-diphospho-N-acetylmuramoyl-(N-acetylglucosamine)- | ATP + NH3 + Undecaprenyl-diphospho-N-acetylmuramoyl--N-acetylglucosamine-L-ala-D-glu-meso-2-6-diaminopimeloyl-D-ala-D-ala => ADP + Phosphate + H+ + Undecaprenyl-diphospho-N-acetylmuramoyl-(N-acetylglucosamine)-L-alanyl-D-glutaminyl-meso-2,6-diaminopimeloyl-D-alanyl-D-alanine | cytosol | 6.3.1.2 | - | -
Gal-beta1->3GalNAc-beta1->4Gal-beta1->4Glc-beta1->1'Cer | H2O + GA1 => Galactose + GA2 | cytosol | 3.2.1.23 | - | -
beta-D-Galactosyl-1,4-beta-D-glucosylceramide | H2O + GA2 => N-Acetyl-D-chondrosamine + LacCer | cytosol | 3.2.1.52 | - | -
Acylneuraminyl hydrolase | H2O + GQ1 => Neu5Ac + GT1b | cytosol | 3.2.1.18 | - | -
rxn03467 | H2O + GT1b => Neu5Ac + GD1b | cytosol | 3.2.1.18 | - | -
rxn03548 | trans-3-Chloro-2-propene-1-ol => 2 H+ + 3-Chloroallyl aldehyde | cytosol | 1.1.1.1 | - | -
rxn03549 | cis-3-Chloro-2-propene-1-ol => 2 H+ + 3-Chloroallyl aldehyde | cytosol | 1.1.1.1 | - | -
trans-hexaprenyltranstransferase | Isopentenyldiphosphate + all-trans-Hexaprenyl diphosphate => PPi + all-trans-Heptaprenyl diphosphate | cytosol | 2.5.1.30 | - | -
rxn12008 | Isopentenyldiphosphate + all-trans-Heptaprenyl diphosphate => PPi + Farnesylfarnesylgeraniol | cytosol | 2.5.1.- | - | -
(E)-octaprenyl-diphosphate:isopentenyl-diphosphate | Isopentenyldiphosphate + Farnesylfarnesylgeraniol => PPi + Solanesyl diphosphate | cytosol | 2.5.1.11 | - | -
(E)-nonaprenyl-diphosphate:isopentenyl-diphosphatenonaprenyltranstransferase | Isopentenyldiphosphate + Solanesyl diphosphate => PPi + all trans Decaprenyl diphosphate | cytosol | 2.5.1.- | - | -
di-trans,poly-cis-decaprenyl-diphosphate:isopentenyl-diphosphate | Isopentenyldiphosphate + all trans Decaprenyl diphosphate => PPi + Bactoprenyl diphosphate | cytosol | 2.5.1.31 | - | -
murein polymerizing transglycosylase 2 (three linked units) | Undecaprenyl-diphospho-N-acetylmuramoyl--N-acetylglucosamine-L-ala-D-glu-meso-2-6-diaminopimeloyl-D-ala-D-ala + two linked disacharide pentapeptide murein units (uncrosslinked, middle of chain) <=> Bactoprenyl diphosphate + three linked disacharide pentapeptide murein units (uncrosslinked, middle of chain) | cytosol | - | - | -
murein crosslinking transpeptidase 1A:(A2pm->D-ala) (periplasm) | three linked disacharide pentapeptide murein units (uncrosslinked, middle of chain) <=> 2 D-Alanine + three disacharide linked murein units (pentapeptide crosslinked tetrapeptide (A2pm->D-ala) tetrapeptide corsslinked tetrapeptide (A2pm->D-ala)) (middle of chain) | cytosol | - | - | -
D-alanine:oxygen oxidoreductase (deaminating) | H2O + O2 + D-Alanine => NH3 + Pyruvate + H2O2 | cytosol | 1.4.3.3, 1.4.3.19 | - | -
murein D,D-carboxypeptidase (murein5px4p) (periplasm) | H2O + two disacharide linked murein units, pentapeptide crosslinked tetrapeptide (A2pm->D-ala) (middle of chain) <=> D-Alanine + two disacharide linked murein units, tetrapeptide corsslinked tetrapeptide (A2pm->D-ala) (middle of chain) | cytosol | 3.4.16.4 | - | -
murein D,D-carboxypeptidase (murein5px4px4p) (periplasm) | H2O + three disacharide linked murein units (pentapeptide crosslinked tetrapeptide (A2pm->D-ala) tetrapeptide corsslinked tetrapeptide (A2pm->D-ala)) (middle of chain) <=> D-Alanine + three disacharide linked murein units (tetrapeptide crosslinked tetrapeptide (A2pm->D-ala) & tetrapeptide corsslinked tetrapeptide (A2pm->D-ala)) (middle of chain) | cytosol | 3.4.16.4 | - | -
murein D,D-carboxypeptidase (murein5p5p) (periplasm) | H2O + two linked disacharide pentapeptide murein units (uncrosslinked, middle of chain) <=> D-Alanine + two linked disacharide pentapeptide and tetrapeptide murein units (uncrosslinked, middle of chain) | cytosol | 3.4.16.4 | - | -
murein D,D-carboxypeptidase (murein5p4p) (periplasm) | H2O + two linked disacharide pentapeptide and tetrapeptide murein units (uncrosslinked, middle of chain) <=> D-Alanine + two linked disacharide tetrapeptide murein units (uncrosslinked, middle of chain) | cytosol | 3.4.16.4 | - | -
murein D,D-carboxypeptidase (murein5p3p) (periplasm) | H2O + two linked disacharide pentapeptide and tripeptide murein units (uncrosslinked, middle of chain) <=> D-Alanine + two linked disacharide tetrapeptide and tripeptide murein units (uncrosslinked, middle of chain) | cytosol | 3.4.16.4 | - | -
murein L,D-carboxypeptidase (murein4p4p) (periplasm) | H2O + two linked disacharide tetrapeptide murein units (uncrosslinked, middle of chain) <=> D-Alanine + two linked disacharide tetrapeptide and tripeptide murein units (uncrosslinked, middle of chain) | cytosol | 3.4.17.13 | - | -
murein L,D-carboxypeptidase (murein4p3p) (periplasm) | H2O + two linked disacharide tetrapeptide and tripeptide murein units (uncrosslinked, middle of chain) <=> D-Alanine + two linked disacharide tripeptide murein units (uncrosslinked, middle of chain) | cytosol | 3.4.17.13 | - | -
murein D,D-endopeptidase (murein5px4p) (periplasm) | H2O + two disacharide linked murein units, pentapeptide crosslinked tetrapeptide (A2pm->D-ala) (middle of chain) <=> two linked disacharide pentapeptide and tetrapeptide murein units (uncrosslinked, middle of chain) | cytosol | - | - | -
(R)-2-Hydroxyacid:NADP+ oxidoreductase | NADP + (S)-3-Sulfolactate <=> NADPH + H+ + 3-Sulfopyruvate | cytosol | 1.1.1.272 | - | -
nitric oxide, NAD(P)H2:oxygen oxidoreductase | NADH + 2 O2 + 2 NO => NAD + H+ + 2 Nitrate | cytosol | 1.14.12.17 | - | -
nitric oxide, NADPH2:oxygen oxidoreductase | NADPH + 2 O2 + 2 NO => NADP + H+ + 2 Nitrate | cytosol | 1.14.12.17 | - | -
L-serine:NADP+ 3-oxidoreductase | NADPH + H+ + 2-Aminomalonate semialdehyde => NADP + L-Serine | cytosol | 1.1.1.276 | - | -
2,3-Dihydroxybenzoate:L-serine ligase | ATP + L-Serine + 2,3-Dihydroxybenzoate => ADP + Phosphate + H+ + 2,3-Dihydroxy-N-benzoyl-L-serine | cytosol | 6.3.2.14 | - | -
2,3-Dihydroxybenzoate:L-serine ligase | ATP + L-Serine + 2,3-Dihydroxybenzoate => PPi + AMP + 2,3-Dihydroxy-N-benzoyl-L-serine | cytosol | 6.3.2.14 | - | -
ferreirin:NADP+ oxidoreductase | NADPH + H+ + Dehydroferreirin <=> NADP + Ferreirin | cytosol | 1.3.1.45 | - | -
rxn04866 | NADPH + H+ + GDP-4-keto-6-L-deoxygalactose => NADP + GDP-L-fucose | cytosol | 1.1.1.271 | - | -
GDP-L-fucose:beta-D-galactosyl-R 2-fucosyltransferase | GDP-L-fucose + beta-D-Galactosyl-R <=> GDP + alpha-L-Fucosyl-1,2-beta-D-galactosyl-R | cytosol | 2.4.1.69 | - | -
L-iditol:NAD+ 2-oxidoreductase | NADH + H+ + L-Sorbose => NAD + L-Iditol | cytosol | 1.1.1.14 | - | -
CoA:NADP+ oxidoreductase | NADPH + H+ + CoA-disulfide => NADP + 2 CoA | cytosol | 1.8.1.14 | - | -
5'-ribonucleotide phosphohydrolase | H2O + 5'-Ribonucleotide => Phosphate + H+ + Ribonucleoside | cytosol | 3.1.3.5 | - | -
FACOAL140(ISO) | ATP + CoA + H+ + fa1 => PPi + AMP + fa1coa | cytosol | 6.2.1.3 | - | -
FACOAL150(anteiso) | ATP + CoA + H+ + fa4 => PPi + AMP + fa4coa | cytosol | 6.2.1.3 | - | -
FACOAL150(ISO) | ATP + CoA + H+ + fa3 => PPi + AMP + fa3coa | cytosol | 6.2.1.3 | - | -
FACOAL160(ISO) | ATP + CoA + H+ + fa6 => PPi + AMP + fa6coa | cytosol | 6.2.1.3 | - | -
FACOAL170(anteiso) | ATP + CoA + H+ + fa12 => PPi + AMP + fa12coa | cytosol | 6.2.1.3 | - | -
FACOAL170(ISO) | ATP + CoA + H+ + fa11 => PPi + AMP + fa11coa | cytosol | 6.2.1.3 | - | -
Secondary_alcohol:NAD+ oxidoreductase | NADH + H+ + Ketone => NAD + Secondary alcohol | cytosol | 1.1.1.1 | - | -
primary_alcohol:NADP+ oxidoreductase | NADPH + H+ + RCHO => NADP + 1-Alcohol | cytosol | 1.1.1.2, 1.1.1.71 | - | -
L-Histidinal:NAD+ oxidoreductase | 2 NADH + H+ + L-Histidine => H2O + 2 NAD + L-Histidinal | cytosol | 1.1.1.23 | - | -
2-Lysophosphatidylcholine acylhydrolase | 2 H2O + Lecithin => 2 Carboxylic acid + 2 H+ + Glycerophosphocholine | cytosol | 3.1.1.5 | - | -
D-Amino-acid:oxygen oxidoreductase (deaminating) | H2O + O2 + H+ + D-Amino acid => NH3 + H2O2 + 2-Oxo acid | cytosol | 1.4.3.3 | - | -
rxn05778 | NADH + NH3 + 2-Oxo acid => H2O + NAD + alpha-Amino acid | cytosol | 1.4.1.1, 1.4.1.2, 1.4.1.3, 1.4.1.4, 1.4.1.5, 1.4.1.7, 1.4.1.8, 1.4.1.9, 1.4.1.10, 1.4.1.12, 1.4.1.15, 1.4.1.19, 1.4.1.20 | - | -
rxn07053 | H2O + O2 + H+ + alpha-Amino acid => NH3 + H2O2 + 2-Oxo acid | cytosol | 1.4.3.1, 1.4.3.2, 1.4.3.3, 1.4.3.7, 1.4.3.11 | - | -
rxn05779 | NADPH + NH3 + 2-Oxo acid => H2O + NADP + alpha-Amino acid | cytosol | 1.4.1.1, 1.4.1.2, 1.4.1.3, 1.4.1.4, 1.4.1.5, 1.4.1.7, 1.4.1.8, 1.4.1.9, 1.4.1.10, 1.4.1.12, 1.4.1.15, 1.4.1.19, 1.4.1.20 | - | -
(S)-2-Hydroxy-acid:oxygen 2-oxidoreductase | O2 + (S)-2-Hydroxyacid => H2O2 + 2-Oxo acid | cytosol | 1.1.3.15 | - | -
2,3-Dimethylmalate pyruvate-lyase | (2R,3S)-2,3-Dimethylmalate => Pyruvate + Propionate | cytosol | 4.1.3.32 | - | -
triacylglycerol acylhydrolase | H2O + Triglyceride => Carboxylic acid + H+ + 1,2-Diacyl-sn-glycerol | cytosol | 3.1.1.3, 3.1.1.34, 3.1.1.79 | - | -
1,2-Diacyl-sn-glycerol acylhydrolase | H2O + 1,2-Diacyl-sn-glycerol => Carboxylic acid + H+ + 2-Glyceride | cytosol | 3.1.1.3 | - | -
NADH:ubiquinone oxidoreductase | NADH + H+ + Q => NAD + QH2 | cytosol | 1.6.5.3 | - | -
Protein-tyrosine-phosphate phosphohydrolase | H2O + Protein tyrosine phosphate => Phosphate + H+ + Protein tyrosine | cytosol | 3.1.3.48 | - | -
Protein glutamine amidohydrolase | H2O + Protein glutamine => NH3 + Protein glutamate | cytosol | 3.5.1.44 | - | -
UDP-N-acetyl-D-glucosamine:phosphatidylinositol | UDP-N-acetylglucosamine + 1-Phosphatidyl-myo-inositol <=> UDP + N-Acetyl-D-glucosaminylphosphatidylinositol | cytosol | 2.4.1.198 | - | -
rxn06285 | S-Adenosyl-L-methionine + DNA adenine => S-Adenosyl-homocysteine + H+ + DNA 6-methylaminopurine | cytosol | 2.1.1.72 | - | -
tRNA-uridine uracilmutase | tRNA uridine => tRNA pseudouridine | cytosol | 5.4.99.12 | - | -
alpha-L-fucoside fucohydrolase | H2O + alpha-L-Fucoside => Alcohol + L-Fucose | cytosol | 3.2.1.51 | - | -
(3R)-3-Hydroxyacyl-CoA hydro-lyase | (R)-3-Hydroxyacyl-CoA <=> H2O + cis-2,3-Dehydroacyl-CoA | cytosol | 4.2.1.17 | - | -
rxn06394 | H2O + GM3 => Neu5Ac + LacCer | cytosol | 3.2.1.18 | - | -
tRNA-guanine:queuine tRNA-ribosyltransferase | Base Q + tRNA guanine => H+ + Guanine + tRNA queuine | cytosol | 2.4.2.29 | - | -
Monoamide of a dicarboxylic acid amidohydrolase | H2O + Monoamide of a dicarboxylic acid => NH3 + Dicarboxylate | cytosol | 3.5.1.3 | - | -
(S)-2-haloacid halidohydrolase | H2O + (S)-2-Haloacid <=> 2 H+ + Halide + (R)-2-Hydroxyacid | cytosol | 3.8.1.2, 3.8.1.10 | - | -
(5-Glutamyl)-peptide:amino-acid 5-glutamyltransferase | H2O + R-S-Glutathione <=> L-Glutamate + R-S-Alanylglycine | cytosol | 2.3.2.2 | - | -
10-Formyltetrahydrofolate:L-glutamate ligase (ADP-forming) | ATP + L-Glutamate + 10-Formyltetrahydrofolate => ADP + Phosphate + H+ + 10-Formyl-THF-L-glutamate | cytosol | 6.3.2.12, 6.3.2.17 | - | -
10-Formyltetrahydrofolyl L-glutamate:L-glutamate gamma-ligase | ATP + L-Glutamate + 10-Formyl-THF-L-glutamate => ADP + Phosphate + H+ + 10-Formyl-THF-polyglutamate | cytosol | 6.3.2.17 | - | -
dTDP-4-acetamido-4,6-dideoxy-D-glucose:2-oxoglutarate | CoA + 2-Oxoglutarate + H+ + dTDP-4-acetamido-4,6-dideoxy-D-glucose <=> Acetyl-CoA + L-Glutamate + dTDP-4-oxo-6-deoxy-D-glucose | cytosol | 2.6.1.33 | - | -
Acetyl-CoA:maltose O-acetyltransferase | Acetyl-CoA + Maltose => CoA + Acetyl-maltose | cytosol | 2.3.1.79 | - | -
Acetyl-CoA:chloramphenicol O3-acetyltransferase | Acetyl-CoA + Chloramphenicol => CoA + Chloramphenicol 3-acetate | cytosol | 2.3.1.28 | - | -
Spermidine acetyltransferase (N8) | Acetyl-CoA + Spermidine => CoA + H+ + N8-Acetylspermidine | cytosol | 2.3.1.57 | - | -
Spermidine acetyltransferase (spermine) | 2 Acetyl-CoA + Spermine => 2 CoA + 2 H+ + N1,N12-Diacetylspermine | cytosol | 2.3.1.57 | - | -
alpha-ketoglutarate:CoA ligase | Acetyl-CoA + 2-Oxoglutarate => CoA + H+ + trans-homoaconitate | cytosol | 4.1.3.- | - | -
acetyl-CoA:phosphinothricin N-acetyltransferase | Acetyl-CoA + Phosphinothricin <=> CoA + N-Acetylphinothricin | cytosol | 2.3.1.183 | - | -
4-Hydroxy-L-glutamate:2-oxoglutarate aminotransferase | 2-Oxoglutarate + 4-Hydroxy-L-glutamate <=> L-Glutamate + 4-Hydroxy-2-oxoglutarate | cytosol | 2.6.1.23, 2.6.1.1 | - | -
(5-Glutamyl)-peptide:amino-acid 5-glutamyltransferase | L-Glutamate + H+ + L-3-Cyanoalanine => H2O + CO2 + gamma-Glutamyl-3-aminopropiononitrile | cytosol | 2.3.2.2 | - | -
L-Glutamate:ferredoxin oxidoreductase (transaminating) | 2 L-Glutamate + Oxidizedferredoxin <=> 2-Oxoglutarate + L-Glutamine + 2 H+ + Reducedferredoxin | cytosol | 1.4.7.1 | - | -
Oxalosuccinate:NADP+ oxidoreductase (decarboxylating) | NADPH + CO2 + 2-Oxoglutarate => NADP + 2 H+ + Oxalosuccinate | cytosol | 1.1.1.42 | - | -
2-oxoglutarate synthase (rev) | CO2 + H+ + Succinyl-CoA + Reducedferredoxin <=> CoA + 2-Oxoglutarate + Oxidizedferredoxin | cytosol | 1.2.7.3 | - | -
rxn11732 | NADH + 2-Oxoglutarate + H+ => NAD + 2-Hydroxyglutarate | cytosol | 1.1.1.95 | - | -
D-Lysine:2-oxoglutarate aminotransferase | 2-Oxoglutarate + D-Lysine <=> L-Glutamate + 2-Oxo-6-aminocaproate | cytosol | 2.6.1.21 | - | -
Reduced ferredoxin:H+ oxidoreductase | 2 Oxidizedferredoxin + H2 => 2 H+ + 2 Reducedferredoxin | cytosol | 1.12.7.2 | - | -
Hydrogen-sulfide:ferredoxin oxidoreductase | 7 H+ + Sulfite + 3 Reducedferredoxin => 3 H2O + H2S + 3 Oxidizedferredoxin | cytosol | 1.8.7.1 | - | -
Ferredoxin:NADP+ oxidoreductase | NADP + H+ + Reducedferredoxin <=> NADPH + Oxidizedferredoxin | cytosol | 1.18.1.2 | - | -
Hydrogen-sulfide:ferredoxin oxidoreductase | 3 H2O + Selenide + 6 Oxidizedferredoxin <=> 6 H+ + Selenite + 6 Reducedferredoxin | cytosol | 1.8.7.1 | - | -
AMP,sulfite:(acceptor) oxidoreductase | AMP + Cytochrome c3+ + Selenite => 2 H+ + Cytochrome c2+ + Adenylylselenate | cytosol | 1.8.99.2 | - | -
AMP,sulfite:(acceptor) oxidoreductase | 2 Cytochrome c2+ + Adenylylselenate => AMP + 2 Cytochrome c3+ + Selenite | cytosol | 1.8.99.2 | - | -
rxn04286 | dTDP-4-oxo-6-deoxy-D-glucose <=> dTDP-3-oxo-6-deoxy-D-glucose | cytosol | - | - | -
UDPglucose:poly(glycerol-phosphate) alpha-D-glucosyltransferase | UDP-glucose + (Glycerophosphate)n <=> UDP + alpha-D-Glucosylpoly(glycerol phosphate) | cytosol | 2.4.1.52 | - | -
S-(2-Hydroxyacyl)glutathione hydrolase | H2O + S-(2-Hydroxyacyl)glutathione => GSH + 2-Hydroxy carboxylate | cytosol | 3.1.2.6 | - | -
(5-Glutamyl)-peptide:amino-acid 5-glutamyltransferase | H+ + Amino acid + (5-L-Glutamyl)-peptide <=> Peptide + 5-L-Glutamyl amino acid | cytosol | 2.3.2.2 | - | -
(5-Glutamyl)-peptide:amino-acid 5-glutamyltransferase | H+ + Se-Methylselenocysteine + (5-L-Glutamyl)-peptide <=> 5-L-Glutamyl-Se-methylselenocysteine + Peptide | cytosol | 2.3.2.2 | - | -
S-Adenosyl-L-methionine:protein-L-isoaspartate O-methyltransferase | S-Adenosyl-L-methionine + Protein L-isoaspartate => S-Adenosyl-homocysteine + Protein L-isoaspartate methyl ester | cytosol | 2.1.1.77 | - | -
Aminoacyl-tRNA aminoacylhydrolase | H2O + N-Substituted aminoacyl-tRNA => H+ + tRNA + N-Substituted amino acid | cytosol | 3.1.1.29 | - | -
Digalactosyl-diacylglycerol galactohydrolase | H2O + DGDG => Galactose + MGDG | cytosol | 3.2.1.22 | - | -
Biotin:apo-[acetyl-CoA:carbondioxide ligase (ADP-forming)] ligase | ATP + H+ + BIOT + Apo-[acetyl-CoA carboxylase] => PPi + AMP + Holo-[acetyl-CoA carboxylase] | cytosol | 6.3.4.15 | - | -
rxn06760 | H2O + GD1a => Neu5Ac + GM1 | cytosol | 3.2.1.18 | - | -
D-Galactosyl-N-acetyl-D-galactosaminyl-(N-acetylneuraminyl)-D- | H2O + GM1 => Galactose + GM2 | cytosol | 3.2.1.23 | - | -
rxn06752 | H2O + GM2 => Neu5Ac + GA2 | cytosol | 3.2.1.18 | - | -
Formate acetyltransferase-glycine | S-Adenosyl-L-methionine + Dihydroflavodoxin + [Formate C-acetyltransferase]-glycine <=> L-Methionine + 5'-Deoxyadenosine + Flavodoxin semiquinone + [Formate C-acetyltransferase]-glycin-2-yl radical | cytosol | 1.97.1.4 | - | -
L-methionine:thioredoxin-disulfide S-oxidoreductase | H2O + L-Methionine + trdox <=> trdrd + L-Methionine (S)-S-oxide | cytosol | 1.8.4.11, 1.8.4.13 | - | -
cysteine synthase (Thiosulfate) | H2S2O3 + O-Acetyl-L-serine + trdrd => Acetate + Sulfite + L-Cysteine + trdox | cytosol | 4.2.99.8, 2.5.1.47, 2.5.1.49 | - | -
O-Succinyl-L-homoserine succinate-lyase (adding cysteine) | Succinate + Cystathionine <=> L-Cysteine + O-Succinyl-L-homoserine | cytosol | 2.5.1.48, 4.2.99.9 | - | -
peptide-L-methionine:thioredoxin-disulfide S-oxidoreductase | H2O + trdox + Peptide-L-methionine <=> trdrd + Peptide-L-methionine (S)-S-oxide | cytosol | 1.8.4.11 | - | -
2'-Deoxyribonucleoside triphosphate:oxydized-thioredoxin | Ribonucleoside triphosphate + trdrd => H2O + 2'-Deoxyribonucleoside triphosphate + trdox | cytosol | 1.17.4.2 | - | -
Cyanoglycoside glucohydrolase | H2O + Cyanoglycoside => D-Glucose + Cyanohydrin | cytosol | 3.2.1.21 | - | -
rxn06889 | cis-3-Chloro-2-propene-1-ol => 2 H+ + cis-3-Chloroallyl aldehyde | cytosol | 1.1.1.1 | - | -
Formyl-L-methionyl peptide amidohydrolase | H2O + Formyl-L-methionyl peptide <=> Formate + H+ + Methionyl peptide | cytosol | 3.5.1.88 | - | -
rubredoxin:superoxide oxidoreductase | 2 H+ + O2- + Reduced rubredoxin <=> H2O2 + Oxidized rubredoxin | cytosol | 1.15.1.2 | - | -
rxn07056 | H2O + Amide => NH3 + Carboxylic acid | cytosol | 3.5.1.1, 3.5.1.2, 3.5.1.3, 3.5.1.4, 3.5.1.5, 3.5.1.6, 3.5.1.12, 3.5.1.19, 3.5.1.20, 3.5.1.29, 3.5.1.30, 3.5.1.35, 3.5.1.38, 3.5.1.42, 3.5.1.43, 3.5.1.44 | - | -
UDP-N-acetyl-D-glucosamine:beta-D-mannosyl-glycoprotein | UDP-N-acetylglucosamine + beta-D-Mannosyl-R <=> UDP + 4-(N-Acetyl-beta-D-glucosaminyl)-beta-D-mannosyl-R | cytosol | 2.4.1.144 | - | -
rxn07846 | 2 GTP <=> 2 PPi + cdiGMP | cytosol | 4.6.1.- | - | -
3-oxoacyl-[acyl-carrier-protein] reductase (n-C12:1) | NADPH + H+ + 3-oxo-cis-dodec-5-enoyl-[acyl-carrier protein] => NADP + (R)-3-hydroxy-cis-dodec-5-enoyl-[acyl-carrier protein] | cytosol | 1.1.1.100 | - | -
3-oxoacyl-[acyl-carrier-protein] reductase (n-C14:1) | NADPH + H+ + 3-oxo-cis-myristol-7-eoyl-[acyl-carrier protein] => NADP + (R)-3-hydroxy-cis-myristol-7-eoyl-[acyl-carrier protein] | cytosol | 1.1.1.100 | - | -
3-oxoacyl-[acyl-carrier-protein] reductase (n-C16:1) | NADPH + H+ + 3-oxo-cis-palm-9-eoyl-[acyl-carrier protein] => NADP + (R)-3-hydroxy-cis-palm-9-eoyl-[acyl-carrier protein] | cytosol | 1.1.1.100 | - | -
3-oxoacyl-[acyl-carrier-protein] reductase (n-C18:0) | NADPH + H+ + 3-Oxooctadecanoyl-[acyl-carrier protein] => NADP + R-3-Hydroxyoctadecanoyl-acyl-carrierprotein- | cytosol | 1.1.1.100 | - | -
3-oxoacyl-[acyl-carrier-protein] reductase (n-C18:1) | NADPH + H+ + 3-oxo-cis-vacc-11-enoyl-[acyl-carrier protein] => NADP + (R)-3-hydroxy-cis-vacc-11-enoyl-[acyl-carrier protein] | cytosol | 1.1.1.100 | - | -
3-oxoacyl-[acyl-carrier-protein] reductase (n-C4:0) | NADPH + H+ + Acetoacetyl-ACP => NADP + (R)-3-Hydroxyacyl-[acyl-carrier protein] | cytosol | 1.1.1.100 | - | -
Arbutin 6-phosphate glucohydrolase | H2O + Arbutin-6P => D-glucose-6-phosphate + Quinol | cytosol | 3.2.1.86 | - | -
N-acetyl-D-galactosamine 1-phosphatase (periplasm) | H2O + N-Acetyl-D-galactosamine 1-phosphate => Phosphate + H+ + N-Acetyl-D-chondrosamine | cytosol | 3.1.3.10 | - | -
N-acetyl-D-glucosamine 1-phosphatase (periplasm) | H2O + N-Acetyl-D-glucosamine1-phosphate => Phosphate + H+ + N-Acetyl-D-glucosamine | cytosol | 3.1.3.10 | - | -
diacylglycerol kinase (n-C12:0) | ATP + 1,2-Diacyl-sn-glycerol didodecanoyl => ADP + 1,2-didodecanoyl-sn-glycerol 3-phosphate | cytosol | 2.7.1.107 | - | -
diacylglycerol kinase (n-C14:0) | ATP + 1,2-Diacyl-sn-glycerol ditetradecanoyl => ADP + 1,2-ditetradecanoyl-sn-glycerol 3-phosphate | cytosol | 2.7.1.107 | - | -
diacylglycerol kinase (n-C14:1) | ATP + 1,2-Diacyl-sn-glycerol ditetradec-7-enoyl => ADP + 1,2-ditetradec-7-enoyl-sn-glycerol 3-phosphate | cytosol | 2.7.1.107 | - | -